One subsystem of SRR9220595.asm1 (Gibbons-Lab/2021_microbiome_course_data), a genome-scale metabolic model of an organism or community that the file does not name: 18 reactions and 15 genes.
The model file names no subsystems; reactions are grouped by the subsystem or pathway that their identifiers have in BiGG, VMH, KEGG or MetaCyc, so a group may be only a fragment of its pathway.

1. Aldehyde dehydrogenase  propanal  NAD
   H2O + NAD+ + Propanal => 2 H+ + NADH + Propionate (n-C3:0)  (cytosol)
   Genes: k141_106_17

2. Aldehyde dehydrogenase  aminoacetaldehyde  NAD
   Aminoacetaldehyde C2H5NO + H2O + NAD+ => Glycine + 2 H+ + NADH  (cytosol)
   Genes: k141_106_17

3. Aldehyde dehydrogenase  pentanal  NAD, EC 1.2.1.19, 1.2.1.24, 1.2.1.3
   H2O + NAD+ + Pentanal => 2 H+ + NADH + Pentanoate  (cytosol)
   Genes: k141_106_17

4. Aldehyde dehydrogenase  hexanal  NAD, EC 1.2.1.3, 1.2.1.36, 1.2.1.48, 1.2.1.5
   H2O + Hexanal + NAD+ => 2 H+ + Hexanoate (n-C6:0) + NADH  (cytosol)
   Genes: k141_106_17

5. Arabinose reductase, EC 1.1.1.2, 1.1.1.21
   L-Arabinose + H+ + NADPH <=> L Arabinitol + NADP+  (cytosol)
   Genes: k141_139_52

6. Beta glucosidase  cellobiose, EC 3.2.1.21, 3.2.1.74
   Cellobiose + H2O => 2 D-Glucose  (extracellular space)
   Genes: k141_429_38 or k141_475_5

7. Beta glucosidase  methyl alpha D glucoside, EC 3.2.1.21
   H2O + Alpha Methyl D glucoside => D-Glucose + Methanol  (extracellular space)
   Genes: k141_475_5

8. Beta glucosidase, EC 3.2.1.21
   H2O + Beta Methylglucoside => D-Glucose + Methanol  (extracellular space)
   Genes: k141_475_5

9. Galactarate dehydratase, EC 4.2.1.42
   D Galactarate => 5 Dehydro 4 deoxy D glucarate + H2O  (cytosol)
   Genes: k141_139_158

10. 5 dehydro 4 deoxyglucarate aldolase, EC 4.1.2.20
   5 Dehydro 4 deoxy D glucarate => 2 Hydroxy 3 oxopropanoate + Pyruvate  (cytosol)

11. 2 hydroxy 3 oxopropionate reductase  NAD, EC 1.1.1.60
   (R)-Glycerate + NAD+ <=> 2 Hydroxy 3 oxopropanoate + H+ + NADH  (cytosol)
   Genes: k141_139_155

12. Glucarate dehydratase, EC 4.2.1.40
   D-Glucarate => 5 Dehydro 4 deoxy D glucarate + H2O  (cytosol)
   Genes: k141_221_66

13. Glyoxalate carboligase, EC 4.1.1.47
   2 Glyoxylate + H+ => 2 Hydroxy 3 oxopropanoate + CO2  (cytosol)
   Genes: k141_220_28

14. Inositol catabolic reactions  lumped
   2-Inosose + ATP => ADP + Dihydroxyacetone phosphate + 2 H+ + Malonate semialdehyde  (cytosol)
   Genes: k141_139_169 and k141_219_150

15. Methyl cis aconitase
   2-Methylcitrate <=> Methylisocitrate  (cytosol)
   Genes: k141_116_4

16. B phosphoglucomutase, EC 5.4.2.6
   Beta D glucose 6 phosphate <=> Beta D Glucose 1 phosphate  (cytosol)
   Genes: k141_106_56 or k141_200_47

17. Salicin 6 phosphate glucohydrolase, EC 3.2.1.86
   H2O + Salicin 6-phosphate => 2 Hydroxymethyl phenol + D-Glucose 6-phosphate  (cytosol)
   Genes: k141_429_38 or k141_745_141 or (k141_429_38 and k141_745_141)

18. Tartrate decarboxylase, EC 4.1.1.73
   H+ + L-tartrate => CO2 + (R)-Glycerate  (cytosol)
   Genes: k141_745_76

Subsystem: Carbohydrates and related molecules